One subsystem of Gut microbiome atlas model msp_0586, a genome-scale metabolic model of [Clostridium] sp. CAG:343 (metagenomic species pangenome msp_0586): 12 reactions.
The model file names no subsystems; reactions are grouped by the subsystem or pathway that their identifiers have in BiGG, VMH, KEGG or MetaCyc, so a group may be only a fragment of its pathway.

1. UDP-N-acetylmuramoyl-L-alanyl-D-glutamyl-L-lysine:alanyl-D-alanine, EC 6.3.2.10
   ATP + Ala-Ala + UDP-N-acetylmuramoyl-L-alanyl-D-glutamyl-L-lysine → ADP + Phosphate + H+ + UDP-N-acetylmuramoyl-L-alanyl-D-glutamyl-L-lysyl-D-alanyl-D-alanine  (cytosol)

2. UDP-N-acetylmuramoyl-L-alanyl-D-glutamyl-L-lysine:alanyl-D-alanine, EC 6.3.2.10
   ATP + Ala-Ala + UDP-N-acetylmuramoyl-L-alanyl-gamma-D-glutamyl-L-lysine → ADP + Phosphate + H+ + UDPMurAc(oyl-L-Ala-D-gamma-Glu-L-Lys-D-Ala-D-Ala)  (cytosol)

3. UDPMurAc(oyl-L-Ala-D-gamma-Glu-L-Lys-D-Ala-D-Ala):undecaprenyl-, EC 2.7.8.13
   Undecaprenylphosphate + UDPMurAc(oyl-L-Ala-D-gamma-Glu-L-Lys-D-Ala-D-Ala) ⇌ UMP + MurAc(oyl-L-Ala-D-gamma-Glu-L-Lys-D-Ala-D-Ala)-diphospho- undecaprenol  (cytosol)

4. UDPMurAc(oyl-L-Ala-D-gamma-Glu-L-Lys-D-Ala-D-Ala):undecaprenyl-, EC 2.7.8.13
   Undecaprenylphosphate + UDP-N-acetylmuramoyl-L-alanyl-D-glutamyl-6-carboxy-L-lysyl-D-alanyl- D-alanine ⇌ UMP + Undecaprenyl-diphospho-N-acetylmuramoyl-L-alanyl-D-glutamyl-meso-2-6-diaminopimeloyl-D-alanyl-D-alanine  (cytosol)

5. UDP-N-acetylglucosamine-N-acetylmuramyl-(pentapeptide)pyrophosphoryl-undecaprenol N-acetylglucosamine transferase, EC 2.4.1.227
   UDP-N-acetylglucosamine + Undecaprenyl-diphospho-N-acetylmuramoyl-L-alanyl-D-glutamyl-meso-2-6-diaminopimeloyl-D-alanyl-D-alanine ⇌ UDP + Undecaprenyl-diphospho-N-acetylmuramoyl--N-acetylglucosamine-L-ala-D-glu-meso-2-6-diaminopimeloyl-D-ala-D-ala  (cytosol)

6. UDP-N-acetylglucosamine-N-acetylmuramyl-(pentapeptide)pyrophosphoryl-undecaprenol N-acetylglucosamine transferase, EC 2.4.1.227
   UDP-N-acetylglucosamine + MurAc(oyl-L-Ala-D-gamma-Glu-L-Lys-D-Ala-D-Ala)-diphospho- undecaprenol ⇌ UDP + Undecaprenyl-diphospho-N-acetylmuramoyl-(N-acetylglucosamine)-L-alanyl-gamma-D-glutamyl-L-lysyl-D-alanyl-D-alanine  (cytosol)

7. Undecaprenyl-diphospho-N-acetylmuramoyl-(N-acetylglucosamine)-, EC 6.3.1.2
   ATP + NH3 + Undecaprenyl-diphospho-N-acetylmuramoyl-(N-acetylglucosamine)-L-alanyl-gamma-D-glutamyl-L-lysyl-D-alanyl-D-alanine → ADP + Phosphate + H+ + Undecaprenyl-diphospho-N-acetylmuramoyl-(N-acetylglucosamine)-L-alanyl-D-isoglutaminyl-L-lysyl-D-alanyl-D-alanine  (cytosol)

8. glycyl-tRNA:undecaprenyl-diphospho-N-acetylmuramoyl-(N-acetylglucosamine)-L-alanyl-D-isoglutaminyl-L-lysyl-D-alanyl-D-alanine N6-glycyltransferase, EC 2.3.2.-
   Undecaprenyl-diphospho-N-acetylmuramoyl-(N-acetylglucosamine)-L-alanyl-D-isoglutaminyl-L-lysyl-D-alanyl-D-alanine + Glycyl-tRNA(Gly) ⇌ tRNA(Gly) + Und-PP-MurNAc-(GlcNAc)-L-Ala-D-isoglutaminyl-L-Lys-(Gly)-D-Ala-D-Ala  (cytosol)

9. L-alanyl-tRNA:undecaprenyl-diphospho-N-acetylmuramoyl-(N-acetylglucosamine)-L-alanyl-gamma-D-glutamyl-L-lysyl-D-alanyl-D-alanine N6-alanyltransferase, EC 2.3.2.10
   Undecaprenyl-diphospho-N-acetylmuramoyl-(N-acetylglucosamine)-L-alanyl-gamma-D-glutamyl-L-lysyl-D-alanyl-D-alanine + L-Alanyl-tRNA ⇌ tRNA(Ala) + Undecaprenyl-diphospho-N-acetylmuramoyl-(N-acetylglucosamine)-L-alanyl-gamma-D-glutamyl-L-lysyl-(L-alanyl)-D-alanyl-D-alanine  (cytosol)

10. L-alanyl-tRNA:undecaprenyl-diphospho-N-acetylmuramoyl-(N-acetylglucosamine)-L-alanyl-gamma-D-glutamyl-L-lysyl-(L-alanyl)-D-alanyl-D-alanine alanyltransferase, EC 2.3.2.-
   L-Alanyl-tRNA + Undecaprenyl-diphospho-N-acetylmuramoyl-(N-acetylglucosamine)-L-alanyl-gamma-D-glutamyl-L-lysyl-(L-alanyl)-D-alanyl-D-alanine ⇌ tRNA(Ala) + Undecaprenyl-diphospho-N-acetylmuramoyl-(N-acetylglucosamine)-L-alanyl-gamma-D-glutamyl-L-lysyl-(L-alanyl-L-alanyl)-D-alanyl-D-alanine  (cytosol)

11. ATP:undecaprenol phosphotransferase, EC 2.7.1.66
   ATP + Undecaprenol → ADP + Undecaprenylphosphate  (cytosol)

12. Undecaprenyl-diphosphate phosphohydrolase, EC 3.6.1.27
   H2O + Bactoprenyl diphosphate → Phosphate + H+ + Undecaprenylphosphate  (cytosol)

Subsystem: Peptidoglycan biosynthesis